One subsystem of Model Exported from COBRA Toolbox (emilpaulitz/PCM), a genome-scale metabolic model of Arabidopsis thaliana: 33 reactions and 110 genes.

reaction | equation | compartment | EC | gene rule | PMID
L-proline:NAD+ 5-oxidoreductase | Nicotinamide adenine dinucleotide + L-Proline <-> Nicotinamide adenine dinucleotide - reduced + 2 H+, proton + (S)-1-pyrroline-5-carboxylate | chloroplast | 1.5.1.2 | - | -
ATP:L-glutamate 5-phosphotransferase | Adenosine 5-triphosphate + Glutamate + 2 H+, proton -> Adenosine 5-diphosphate + L-gamma-glutamyl | chloroplast | 2.7.2.11 | lcl_NC_003071.7_prot_NP_001189714.1_5923 or lcl_NC_003071.7_prot_NP_001189715.1_5921 or lcl_NC_003071.7_prot_NP_181510.1_5922 or lcl_NC_003071.7_prot_NP_973641.1_5924 or lcl_NC_003074.8_prot_NP_001118846.1_7961 or lcl_NC_003074.8_prot_NP_191120.2_7960 | -
ATP:N-acetyl-L-glutamate 5-phosphotransferase | Adenosine 5-triphosphate + H+, proton + N-Acetyl-L-glutamate <-> Adenosine 5-diphosphate + N-Acetyl-L-glutamate 5-phosphate | chloroplast | 2.7.2.8 | NAGK or lcl_NC_003074.8_prot_NP_191315.1_8351 | -
N-acetyl-L-glutamate-5-semialdehyde:NADP+ 5-oxidoreductase (phosphrylating) | Nicotinamide adenine dinucleotide phosphate + Orthophosphate + H+, proton + N-Acetyl-L-glutamate 5-semialdehyde <-> Nicotinamide adenine dinucleotide phosphate - reduced + N-Acetyl-L-glutamate 5-phosphate | chloroplast | 1.2.1.38 | lcl_NC_003071.7_prot_NP_001324722.1_2110 or lcl_NC_003071.7_prot_NP_565461.5_2109 | -
L-glutamate-5-semialdehyde:NADP+ 5-oxidoreductase (phosphorylating) | Nicotinamide adenine dinucleotide phosphate - reduced + L-gamma-glutamyl -> Nicotinamide adenine dinucleotide phosphate + Orthophosphate + H+, proton + L-glutamic | chloroplast | 1.2.1.41 | lcl_NC_003071.7_prot_NP_001189714.1_5923 or lcl_NC_003071.7_prot_NP_001189715.1_5921 or lcl_NC_003071.7_prot_NP_181510.1_5922 or lcl_NC_003071.7_prot_NP_973641.1_5924 or lcl_NC_003074.8_prot_NP_001118846.1_7961 or lcl_NC_003074.8_prot_NP_191120.2_7960 | -
2-(Nomega-L-arginino)succinate arginine-lyase (fumarate-forming) | N-(L-Arginino)succinate <-> L-Arginine + 2 H+, proton + Fumarate | chloroplast | 4.3.2.1 | AT5G10920 or lcl_NC_003076.8_prot_NP_196653.1_1836 | -
L-arginine,NADPH:oxygen oxidoreductase (N-(omega)-hydroxyarginine-forming) | Nicotinamide adenine dinucleotide phosphate - reduced + O2, oxygen + L-Arginine + H+, proton -> H2O, water + Nicotinamide adenine dinucleotide phosphate + N(omega)-Hydroxyarginine | chloroplast | 1.14.13.39 | NOA1 or lcl_NC_003074.8_prot_NP_190329.2_6470 or lcl_NC_003074.8_prot_NP_850666.1_6469 | -
L-glutamine amidohydrolase | H2O, water + Glutamine -> Ammonia + Glutamate | chloroplast | 1.4.7.1, 2.6.1.85, 6.3.4.2, 6.3.5.5 | emb1997 or GLU2 or CARA or GLU1 or GLT1 or lcl_NC_003071.7_prot_NP_181655.1_6232 or lcl_NC_003071.7_prot_NP_850127.1_3830 or lcl_NC_003076.8_prot_NP_001190529.1_8283 or lcl_NC_003076.8_prot_NP_001190530.1_8284 or lcl_NC_003076.8_prot_NP_200158.2_8282 or lcl_NC_003076.8_prot_NP_568134.1_584 or lcl_NC_003076.8_prot_NP_850763.1_583 | -
L-alanine:2-oxoglutarate aminotransferase | alpha-Ketoglutarate, 2-Oxoglutarate + L-Alanine <-> Pyruvate + Glutamate | chloroplast | 2.6.1.2 | lcl_NC_003070.9_prot_NP_001031083.1_4394 or lcl_NC_003070.9_prot_NP_001031262.1_10741 or lcl_NC_003070.9_prot_NP_001031263.1_10742 or lcl_NC_003070.9_prot_NP_001077811.1_11022 or lcl_NC_003070.9_prot_NP_001185380.1_11020 or lcl_NC_003070.9_prot_NP_173173.3_3318 or lcl_NC_003070.9_prot_NP_177215.1_10739 or lcl_NC_003070.9_prot_NP_564192.2_4393 or lcl_NC_003070.9_prot_NP_565040.2_11021 or lcl_NC_003070.9_prot_NP_974122.1_10740 | -
L-arginine:pyruvate aminotransferase | Pyruvate + L-Arginine + H+, proton -> L-Alanine + 5-Guanidino-2-oxopentanoate | chloroplast | 2.6.1.84 | lcl_NC_003071.7_prot_NP_179461.1_1911 | -
L-Aspartate:2-oxoglutarate aminotransferase | alpha-Ketoglutarate, 2-Oxoglutarate + Aspartate <-> Glutamate + Oxaloacetate | chloroplast | 2.6.1.1 | AAT or ASP5 or lcl_NC_003071.7_prot_NP_001031394.1_2571 or lcl_NC_003071.7_prot_NP_565529.1_2570 or lcl_NC_003071.7_prot_NP_850022.1_2572 or lcl_NC_003075.7_prot_NP_001031767.1_5843 or lcl_NC_003075.7_prot_NP_001190885.1_5846 or lcl_NC_003075.7_prot_NP_194927.1_5844 or lcl_NC_003075.7_prot_NP_849483.1_5845 | -
N2-Acetyl-L-ornithine:L-glutamate N-acetyltransferase | Glutamate + H+, proton + N-Acetylornithine -> L-Ornithine + N-Acetyl-L-glutamate | chloroplast | 2.3.1.35 | AT2G37500 or lcl_NC_003071.7_prot_NP_001118463.1_5478 or lcl_NC_003071.7_prot_NP_565863.1_5477 | -
Carbamoyl-phosphate:L-ornithine carbamoyltransferase | L-Ornithine + Carbamoyl phosphate <-> Orthophosphate + L-Citrulline | chloroplast | 2.1.3.3 | OTC or lcl_NC_003070.9_prot_NP_177667.1_11562 | -
L-Citrulline:L-aspartate ligase (AMP-forming) | Adenosine 5-triphosphate + Aspartate + L-Citrulline -> Diphosphate, Pyrophosphate + Adenosine 5-monophosphate + N-(L-Arginino)succinate | chloroplast | 6.3.4.5 | AT4G24830 or lcl_NC_003075.7_prot_NP_001119047.1_4453 or lcl_NC_003075.7_prot_NP_194214.2_4454 | -
L-arginine amidinohydrolase | H2O, water + L-Arginine <-> L-Ornithine + Urea | chloroplast | 3.5.3.1 | lcl_NC_003075.7_prot_NP_001031599.1_1202 or lcl_NC_003075.7_prot_NP_192626.1_1201 or lcl_NC_003075.7_prot_NP_192629.1_1213 | -
acetyl-CoA:L-glutamate N-acetyltransferase | [FA0705] CoA 2:0 [Acetyl coenzyme A] + Glutamate + H+, proton <-> Coenzyme A + N-Acetyl-L-glutamate | chloroplast | 2.3.1.1 | AT2G37500 or lcl_NC_003071.7_prot_NP_001118463.1_5478 or lcl_NC_003071.7_prot_NP_179875.2_2697 or lcl_NC_003071.7_prot_NP_565863.1_5477 or lcl_NC_003075.7_prot_NP_568032.1_6975 or lcl_NC_003075.7_prot_NP_974701.1_6974 | -
N2-Acetyl-L-ornithine:2-oxoglutarate aminotransferase | alpha-Ketoglutarate, 2-Oxoglutarate + H+, proton + N-Acetylornithine <-> Glutamate + N-Acetyl-L-glutamate 5-semialdehyde | chloroplast | 2.6.1.11 | WIN1 or lcl_NC_003070.9_prot_NP_178175.1_12570 | -
L-erythro-4-hydroxyglutamate:2-oxoglutarate aminotransferase | alpha-Ketoglutarate, 2-Oxoglutarate + H+, proton + L-erythro-4-Hydroxyglutamate <-> Glutamate + (4R)-4-Hydroxy-2-oxoglutarate | chloroplast | 2.6.1.1 | AAT or ASP5 or lcl_NC_003071.7_prot_NP_001031394.1_2571 or lcl_NC_003071.7_prot_NP_565529.1_2570 or lcl_NC_003071.7_prot_NP_850022.1_2572 or lcl_NC_003075.7_prot_NP_001031767.1_5843 or lcl_NC_003075.7_prot_NP_001190885.1_5846 or lcl_NC_003075.7_prot_NP_194927.1_5844 or lcl_NC_003075.7_prot_NP_849483.1_5845 or lcl_NC_003076.8_prot_NP_196713.1_1967 or lcl_NC_003076.8_prot_NP_197456.1_3368 | -
L-glutamate:NAD+ oxidoreductase (deaminating) | H2O, water + Nicotinamide adenine dinucleotide + Glutamate <-> Nicotinamide adenine dinucleotide - reduced + Ammonia + alpha-Ketoglutarate, 2-Oxoglutarate + H+, proton | chloroplast | 1.4.1.14, 1.4.1.2, 1.4.1.3 | lcl_NC_003076.8_prot_NP_001190529.1_8283 or lcl_NC_003076.8_prot_NP_001190530.1_8284 or lcl_NC_003076.8_prot_NP_200158.2_8282 | -
(spontaneous) | L-glutamic <-> H2O, water + H+, proton + (S)-1-pyrroline-5-carboxylate | chloroplast | - | - | -
CBP synthase | H2O, water + 2 Adenosine 5-triphosphate + Glutamine + Bicarbonate -> 2 Adenosine 5-diphosphate + Orthophosphate + Glutamate + 2 H+, proton + Carbamoyl phosphate | chloroplast | 6.3.5.5 | lcl_NC_003070.9_prot_NP_564338.1_5413 and (lcl_NC_003074.8_prot_NP_001078218.1_5213 or lcl_NC_003074.8_prot_NP_566824.1_5214) | -
L-arginine,NADPH:oxygen oxidoreductase (nitric-oxide-forming) | 3 Nicotinamide adenine dinucleotide phosphate - reduced + 4 O2, oxygen + 2 L-Arginine + 3 H+, proton -> 4 H2O, water + 3 Nicotinamide adenine dinucleotide phosphate + 2 L-Citrulline + 2 Nitric oxide | chloroplast | 1.14.13.39 | NOA1 or lcl_NC_003074.8_prot_NP_190329.2_6470 or lcl_NC_003074.8_prot_NP_850666.1_6469 | -
carbon-dioxide:ammonia ligase (ADP-forming,carbamate-phosphorylating) | H2O, water + 2 Adenosine 5-triphosphate + CO2, carbon dioxide + Ammonia -> 2 Adenosine 5-diphosphate + Orthophosphate + 3 H+, proton + Carbamoyl phosphate | chloroplast | 6.3.4.16 | lcl_NC_003070.9_prot_NP_564338.1_5413 | -
N-(omega)-Hydroxyarginine,NADPH:oxygen oxidoreductase (nitric-oxide-forming) | Nicotinamide adenine dinucleotide phosphate - reduced + 2 O2, oxygen + H+, proton + 2 N(omega)-Hydroxyarginine -> 2 H2O, water + Nicotinamide adenine dinucleotide phosphate + 2 L-Citrulline + 2 Nitric oxide | chloroplast | 1.14.13.39 | NOA1 or lcl_NC_003074.8_prot_NP_190329.2_6470 or lcl_NC_003074.8_prot_NP_850666.1_6469 | -
4-aminobutyraldehyde:NAD+ oxidoreductase | H2O, water + Nicotinamide adenine dinucleotide phosphate + 4-Aminobutyraldehyde -> Nicotinamide adenine dinucleotide phosphate - reduced + H+, proton + 4-Aminobutanoate | chloroplast | 1.2.1.3 | lcl_NC_003075.7_prot_NP_001329319.1_6329 or lcl_NC_003075.7_prot_NP_001329320.1_6328 or lcl_NC_003075.7_prot_NP_567962.1_6326 or lcl_NC_003075.7_prot_NP_974679.1_6327 | -
4-guanidinobutanamide amidohydrolase | H2O, water + H+, proton + 4-Guanidinobutanamide -> Ammonia + 4-Guanidinobutanoate | chloroplast | 3.5.1.4 | GRMZM2G022192_T01.CDS or GRMZM5G819320_T01.CDS or GRMZM2G022192_T03.CDS or GRMZM5G819320_T02.CDS or GRMZM2G022192_T02.CDS or GRMZM2G443495_T02.CDS or GRMZM2G053466_T07.CDS or GRMZM2G169087_T01.CDS or GRMZM2G117614_T01.CDS or GRMZM2G053466_T08.CDS or GRMZM2G117614_T04.CDS or GRMZM2G111309_T01.CDS or GRMZM2G053466_T04.CDS or GRMZM2G443495_T04.CDS or GRMZM2G443495_T05.CDS or GRMZM2G159542_T02.CDS or GRMZM2G117614_T03.CDS or GRMZM2G443495_T01.CDS or GRMZM2G053466_T03.CDS or GRMZM2G159542_T01.CDS or GRMZM2G053466_T01.CDS or GRMZM2G053466_T02.CDS or GRMZM2G103825_T01.CDS or GRMZM2G023023_T01.CDS or GRMZM2G053466_T06.CDS or GRMZM2G443495_T03.CDS or GRMZM2G117614_T02.CDS or GRMZM2G053466_T05.CDS | -
4-aminobutanal:NAD+ 1-oxidoreductase; | H2O, water + Nicotinamide adenine dinucleotide + 4-Aminobutyraldehyde -> Nicotinamide adenine dinucleotide - reduced + H+, proton + 4-Aminobutanoate | chloroplast | 1.2.1.19, 1.2.1.3 | lcl_NC_003070.9_prot_NP_001185399.1_11500 or lcl_NC_003070.9_prot_NP_565094.1_11501 or lcl_NC_003075.7_prot_NP_001329319.1_6329 or lcl_NC_003075.7_prot_NP_001329320.1_6328 or lcl_NC_003075.7_prot_NP_567962.1_6326 or lcl_NC_003075.7_prot_NP_974679.1_6327 | -
N4-acetylaminobutanal:NAD+ oxidoreductase | H2O, water + Nicotinamide adenine dinucleotide + N4-Acetylaminobutanal -> Nicotinamide adenine dinucleotide - reduced + H+, proton + 4-Acetamidobutanoate | chloroplast | 1.2.1.3 | lcl_NC_003075.7_prot_NP_001329319.1_6329 or lcl_NC_003075.7_prot_NP_001329320.1_6328 or lcl_NC_003075.7_prot_NP_567962.1_6326 or lcl_NC_003075.7_prot_NP_974679.1_6327 | -
agmatine amidinohydrolase | H2O, water + Agmatine -> Urea + Putrescine | chloroplast | 3.5.3.11 | lcl_NC_003075.7_prot_NP_001031599.1_1202 or lcl_NC_003075.7_prot_NP_192626.1_1201 or lcl_NC_003075.7_prot_NP_192629.1_1213 | -
4-(gamma-L-glutamylamino)butanoate amidohydrolase | H2O, water + 4-(L-gamma-Glutamylamino)butanoate -> Glutamate + H+, proton + 4-Aminobutanoate | chloroplast | 3.5.1.94 | Potri.T063800 or Potri.010G120600 or Potri.017G118600 | -
N2-acetyl-L-ornithine amidohydrolase | H2O, water + N-Acetylornithine -> Acetate + L-Ornithine + H+, proton | chloroplast | 3.5.1.14, 3.5.1.16 | Potri.001G143200 or Potri.003G091100 | -
4-hydroxy-2-oxoglutarate glyoxylate-lyase (pyruvate-forming) | (4R)-4-Hydroxy-2-oxoglutarate -> Pyruvate + H+, proton + Glyoxylate | chloroplast | 4.1.3.16 | unknown gene | -
L-arginine carboxy-lyase (agmatine-forming) | L-Arginine -> CO2, carbon dioxide + Agmatine | chloroplast | 4.1.1.19 | lcl_NC_003071.7_prot_NP_179243.1_1509 or lcl_NC_003075.7_prot_NP_195197.1_6425 or lcl_NC_003075.7_prot_NP_974684.1_6426 | -

Subsystem: Arginine and proline metabolism